Glycolysis / Gluconeogenesis in Lactiplantibacillus plantarum
Subsystem of Lactobacillus plantarum strain Lp1610 (Tjmoutinho/Lactobacillus), a genome-scale metabolic model of Lactiplantibacillus plantarum. It holds 22 reactions and 42 genes.
The model file names no subsystems; reactions are grouped by the subsystem or pathway that their identifiers have in BiGG, VMH, KEGG or MetaCyc, so a group may be only a fragment of its pathway.

- ATP + Oxaloacetate => ADP + CO2 + Phosphoenolpyruvate in the cytosol. ATP:oxaloacetate carboxy-lyase (transphosphorylating;phosphoenolpyruvate-forming) (EC 4.1.1.49), encoded by 1590_._180_._peg_._1854.
- Oxaloacetate + ITP <=> CO2 + Phosphoenolpyruvate + IDP in the cytosol. ITP:oxaloacetate carboxy-lyase (adding ITP; phosphoenolpyruvate-forming) (EC 4.1.1.32), encoded by 1590_._180_._peg_._147.
- ATP + Pyruvate <=> ADP + Phosphoenolpyruvate + H+ in the cytosol. ATP:pyruvate 2-O-phosphotransferase (EC 2.7.1.40), encoded by 1590_._180_._peg_._397.
- 2-Phospho-D-glycerate <=> H2O + Phosphoenolpyruvate in the cytosol. 2-phospho-D-glycerate hydro-lyase (phosphoenolpyruvate-forming) (EC 4.2.1.11), encoded by 1590_._180_._peg_._3054 or 1590_._180_._peg_._418 or 1590_._180_._peg_._8.
- H2O + Salicin-6P => beta-D-Glucose 6-phosphate + Saligenin in the cytosol. Salicin 6-phosphate glucohydrolase (EC 3.2.1.86), encoded by (1590_._180_._peg_._1295 or 1590_._180_._peg_._1759 or 1590_._180_._peg_._1760 or 1590_._180_._peg_._1772 or 1590_._180_._peg_._2061 or 1590_._180_._peg_._2167 or 1590_._180_._peg_._2665 or 1590_._180_._peg_._2666 or 1590_._180_._peg_._712) or (1590_._180_._peg_._1295 or 1590_._180_._peg_._1759 or 1590_._180_._peg_._1760 or 1590_._180_._peg_._1772 or 1590_._180_._peg_._2061 or 1590_._180_._peg_._2167 or 1590_._180_._peg_._2665 or 1590_._180_._peg_._2666 or 1590_._180_._peg_._712).
- beta-D-Glucose 6-phosphate <=> D-fructose-6-phosphate in the cytosol. beta-D-Glucose 6-phosphate ketol-isomerase (EC 5.3.1.9), encoded by 1590_._180_._peg_._836.
- ATP + beta-D-Glucose <=> ADP + H+ + beta-D-Glucose 6-phosphate in the cytosol. ATP:beta-D-glucose 6-phosphotransferase (EC 2.7.1.1, 2.7.1.2), encoded by 1590_._180_._peg_._109.
- D-glucose-6-phosphate <=> beta-D-Glucose 6-phosphate in the cytosol. alpha-D-Glucose 6-phosphate ketol-isomerase (EC 5.1.3.15, 5.3.1.9), encoded by 1590_._180_._peg_._836.
- NAD + Phosphate + Glyceraldehyde3-phosphate <=> NADH + H+ + 1,3-Bisphospho-D-glycerate in the cytosol. D-Glyceraldehyde-3-phosphate:NAD+ oxidoreductase(phosphorylating) (EC 1.2.1.12, 1.2.1.59), encoded by 1590_._180_._peg_._3051.
- ATP + 3-Phosphoglycerate <=> ADP + 1,3-Bisphospho-D-glycerate in the cytosol. ATP:3-phospho-D-glycerate 1-phosphotransferase (EC 2.7.2.3), encoded by 1590_._180_._peg_._3052.
- Oxaloacetate + GTP => CO2 + GDP + Phosphoenolpyruvate in the cytosol. GTP:oxaloacetate carboxy-lyase (adding GTP;phosphoenolpyruvate-forming) (EC 4.1.1.32), encoded by 1590_._180_._peg_._147.
- NAD + L-Lactate <=> NADH + Pyruvate + H+ in the cytosol. (S)-Lactate:NAD+ oxidoreductase (EC 1.1.1.27), encoded by (1590_._180_._peg_._1069 or 1590_._180_._peg_._1219 or 1590_._180_._peg_._1369 or 1590_._180_._peg_._2826 or 1590_._180_._peg_._3214) or (1590_._180_._peg_._1069 or 1590_._180_._peg_._1219 or 1590_._180_._peg_._1369 or 1590_._180_._peg_._2826 or 1590_._180_._peg_._3214).
- Pyruvate + TPP + H+ => CO2 + 2-Hydroxyethyl-ThPP in the cytosol. pyruvate:thiamin diphosphate acetaldehydetransferase (decarboxylating) (EC 1.2.4.1, 2.2.1.6, 4.1.1.1), encoded by 1590_._180_._peg_._2410 or (1590_._180_._peg_._616 and 1590_._180_._peg_._617).
- Lipoamide + 2-Hydroxyethyl-ThPP <=> TPP + S-Acetyldihydrolipoamide in the cytosol. 2-(alpha-Hydroxyethyl)thiamine diphosphate:lipoamide (EC 1.2.4.1), encoded by 1590_._180_._peg_._616 and 1590_._180_._peg_._617.
- Acetyl-CoA + Dihydrolipoamide <=> CoA + S-Acetyldihydrolipoamide in the cytosol. acetyl-CoA:enzyme N6-(dihydrolipoyl)lysine S-acetyltransferase (EC 2.3.1.12), encoded by 1590_._180_._peg_._615.
- Glyceraldehyde3-phosphate <=> Glycerone-phosphate in the cytosol. D-glyceraldehyde-3-phosphate aldose-ketose-isomerase (EC 5.3.1.1), encoded by 1590_._180_._peg_._3053.
- H2O + Arbutin-6P => Quinol + beta-D-Glucose 6-phosphate in the cytosol. Arbutin 6-phosphate glucohydrolase (EC 3.2.1.86), encoded by (1590_._180_._peg_._1295 or 1590_._180_._peg_._1759 or 1590_._180_._peg_._1760 or 1590_._180_._peg_._1772 or 1590_._180_._peg_._2061 or 1590_._180_._peg_._2167 or 1590_._180_._peg_._2665 or 1590_._180_._peg_._2666 or 1590_._180_._peg_._712) or (1590_._180_._peg_._1295 or 1590_._180_._peg_._1759 or 1590_._180_._peg_._1760 or 1590_._180_._peg_._1772 or 1590_._180_._peg_._2061 or 1590_._180_._peg_._2167 or 1590_._180_._peg_._2665 or 1590_._180_._peg_._2666 or 1590_._180_._peg_._712).
- 2-Phospho-D-glycerate <=> 3-Phosphoglycerate in the cytosol. 2-Phospho-D-glycerate 2,3-phosphomutase (EC 5.4.2.1, 5.4.2.11, 5.4.2.12), encoded by 1590_._180_._peg_._2029 or 1590_._180_._peg_._2875.
- NAD + Ethanol <=> NADH + H+ + Acetaldehyde in the cytosol. Ethanol:NAD+ oxidoreductase (EC 1.1.1.1, 1.1.1.71), encoded by (1590_._180_._peg_._1393 or 1590_._180_._peg_._191 or 1590_._180_._peg_._2131 or 1590_._180_._peg_._2288 or 1590_._180_._peg_._969) or (1590_._180_._peg_._1393 or 1590_._180_._peg_._191 or 1590_._180_._peg_._2131 or 1590_._180_._peg_._2288 or 1590_._180_._peg_._969).
- H2O + NAD + Acetaldehyde => NADH + Acetate + 2 H+ in the cytosol. Acetaldehyde:NAD+ oxidoreductase (EC 1.2.1.3, 1.2.1.5), encoded by 1590_._180_._peg_._1631.
- Glucose-1-phosphate <=> D-glucose-6-phosphate in the cytosol. alpha-D-Glucose 1-phosphate 1,6-phosphomutase (EC 5.4.2.2, 5.4.2.5), encoded by 1590_._180_._peg_._3030 or (1590_._180_._peg_._1617 or 1590_._180_._peg_._1665).
- D-Glucose <=> beta-D-Glucose in the cytosol. D-glucose 1-epimerase (EC 5.1.3.3), encoded by 1590_._180_._peg_._1795 or 1590_._180_._peg_._3086.

Genes: 1590_._180_._peg_._1854, 1590_._180_._peg_._616, 1590_._180_._peg_._617, 1590_._180_._peg_._147, 1590_._180_._peg_._397, 1590_._180_._peg_._1295, 1590_._180_._peg_._1759, 1590_._180_._peg_._1760, 1590_._180_._peg_._1772, 1590_._180_._peg_._2061, 1590_._180_._peg_._2167, 1590_._180_._peg_._2665, 1590_._180_._peg_._2666, 1590_._180_._peg_._712, 1590_._180_._peg_._3051, 1590_._180_._peg_._1631, 1590_._180_._peg_._836, 1590_._180_._peg_._1069, 1590_._180_._peg_._1219, 1590_._180_._peg_._1369, 1590_._180_._peg_._2826, 1590_._180_._peg_._3214, 1590_._180_._peg_._3053, 1590_._180_._peg_._615, 1590_._180_._peg_._109, 1590_._180_._peg_._3052, 1590_._180_._peg_._2029, 1590_._180_._peg_._2875, 1590_._180_._peg_._1393, 1590_._180_._peg_._191, 1590_._180_._peg_._2131, 1590_._180_._peg_._2288, 1590_._180_._peg_._969, 1590_._180_._peg_._2410, 1590_._180_._peg_._3054, 1590_._180_._peg_._418, 1590_._180_._peg_._8, 1590_._180_._peg_._3030, 1590_._180_._peg_._1617, 1590_._180_._peg_._1665, 1590_._180_._peg_._1795, 1590_._180_._peg_._3086